Fatty acid biosynthesis in Staphylococcus warneri
Subsystem of Staphylococcus_warneri (RamanLab/Metabolic-Modelling-of-the-ISS-Microbiome), a genome-scale metabolic model of Staphylococcus warneri. It holds 20 reactions and 8 genes.
The model file names no subsystems; reactions are grouped by the subsystem or pathway that their identifiers have in BiGG, VMH, KEGG or MetaCyc, so a group may be only a fragment of its pathway.

- ATP + H2CO3 + Holo-[carboxylase] ⇌ ADP + Phosphate + H+ + Carboxybiotin-carboxyl-carrier protein in the cytosol. biotin-carboxyl-carrier-protein:carbon-dioxide ligase (ADP-forming) (EC 6.3.4.14), encoded by accB [D3P10_RS06425] and D3P10_RS06720 and accC [D3P10_RS06430].
- NADH + 2 H+ + (2E)-Dodecenoyl-[acp] → NAD + Dodecanoyl-ACP in the cytosol. Dodecanoyl-[acyl-carrier protein]:malonyl-CoA C-acyltransferase(decarboxylating, oxoacyl- and enoyl-reducing) (EC 2.3.1.86, 1.3.1.9), encoded by fabI [D3P10_RS09385].
- Dodecanoyl-ACP + Malonyl-acyl-carrierprotein- → CO2 + 3-oxotetradecanoyl-acp + ACP in the cytosol. dodecanoyl-[acyl-carrier-protein]:malonyl-[acyl-carrier-protein] C-acyltransferase (decarboxylating) (EC 2.3.1.41, 2.3.1.179, 2.3.1.86, 2.3.1.180, 2.3.1.85), encoded by D3P10_RS09495 and fabF [D3P10_RS09490].
- CoA + H+ + hexadecanoyl-acp ⇌ Palmitoyl-CoA + ACP in the cytosol. [Acyl-carrier-protein] acetyltransferase, encoded by fabD [D3P10_RS07785].
- H+ + Malonyl-CoA + ACP ⇌ CoA + Malonyl-acyl-carrierprotein- in the cytosol. Malonyl-CoA:[acyl-carrier-protein] S-malonyltransferase (EC 2.3.1.39, 2.3.1.85, 2.3.1.86), encoded by fabD [D3P10_RS07785].
- Butyryl-ACP + Malonyl-acyl-carrierprotein- → CO2 + 3-Oxohexanoyl-[acp] + ACP in the cytosol. butyryl-[acyl-carrier protein]:malonyl-[acyl-carrier-protein] C-acyltransferase (decarboxylating) (EC 2.3.1.41, 2.3.1.179, 2.3.1.86, 2.3.1.180, 2.3.1.85), encoded by D3P10_RS09495 and fabF [D3P10_RS09490].
- Acetyl-CoA + ACP ⇌ CoA + Acetyl-ACP in the cytosol. acetyl-CoA:[acyl-carrier-protein] S-acetyltransferase (EC 2.3.1.179, 2.3.1.38, 2.3.1.86, 2.3.1.180, 2.3.1.85), encoded by D3P10_RS09495 and fabF [D3P10_RS09490].
- Malonyl-acyl-carrierprotein- + Acetyl-ACP → CO2 + Acetoacetyl-ACP + ACP in the cytosol. Acyl-[acyl-carrier-protein]:malonyl-[acyl-carrier-protein] C-acyltransferase (decarboxylating) (EC 2.3.1.41, 2.3.1.179, 2.3.1.86, 2.3.1.180, 2.3.1.85), encoded by D3P10_RS09495 and fabF [D3P10_RS09490].
- H+ + Hexanoyl-ACP + Malonyl-acyl-carrierprotein- → CO2 + 3-oxooctanoyl-acp + ACP in the cytosol. hexanoyl-[acyl-carrier protein]:malonyl-[acyl-carrier-protein] C-acyltransferase (decarboxylating) (EC 2.3.1.41, 2.3.1.179, 2.3.1.86, 2.3.1.180, 2.3.1.85), encoded by D3P10_RS09495 and fabF [D3P10_RS09490].
- Decanoyl-ACP + Malonyl-acyl-carrierprotein- → CO2 + 3-oxododecanoyl-acp + ACP in the cytosol. Decanoyl-[acyl-carrier protein]:malonyl-[acyl-carrier-protein] C-acyltransferase (decarboxylating) (EC 2.3.1.41, 2.3.1.179, 2.3.1.86, 2.3.1.180, 2.3.1.85), encoded by D3P10_RS09495 and fabF [D3P10_RS09490].
- Myristoyl-ACP + Malonyl-acyl-carrierprotein- → CO2 + 3-oxohexadecanoyl-acp + ACP in the cytosol. Tetradecanoyl-[acyl-carrier protein]:malonyl-[acyl-carrier-protein] C-acyltransferase (decarboxylating) (EC 2.3.1.41, 2.3.1.179, 2.3.1.86, 2.3.1.180, 2.3.1.85), encoded by D3P10_RS09495 and fabF [D3P10_RS09490].
- Octanoyl-ACP + Malonyl-acyl-carrierprotein- → CO2 + 3-oxodecanoyl-acp + ACP in the cytosol. Octanoyl-[acyl-carrier protein]:malonyl-[acyl-carrier-protein] C-acyltransferase (decarboxylating) (EC 2.3.1.41, 2.3.1.179, 2.3.1.86, 2.3.1.180, 2.3.1.85), encoded by D3P10_RS09495 and fabF [D3P10_RS09490].
- NADH + 2 H+ + (2E)-Decenoyl-[acp] → NAD + Decanoyl-ACP in the cytosol. Decanoyl-[acyl-carrier protein]:malonyl-CoA C-acyltransferase(decarboxylating, oxoacyl- and enoyl-reducing) (EC 2.3.1.86, 1.3.1.9), encoded by fabI [D3P10_RS09385].
- NADH + 2 H+ + But-2-enoyl-[acyl-carrier protein] → NAD + Butyryl-ACP in the cytosol. Butyryl-[acyl-carrier protein]:malonyl-CoA C-acyltransferase(decarboxylating, oxoacyl- and enoyl-reducing) (EC 2.3.1.86, 1.3.1.9), encoded by fabI [D3P10_RS09385].
- NADH + H+ + (2E)-Octadecenoyl-[acp] ⇌ NAD + Stearoyl-[acyl-carrier protein] in the cytosol. rxn07579 (EC 1.3.1.-, 1.3.1.9), encoded by fabI [D3P10_RS09385].
- NADH + H+ + (2E)-Octenoyl-[acp] → NAD + Octanoyl-ACP in the cytosol. Octanoyl-[acyl-carrier protein]:malonyl-CoA C-acyltransferase(decarboxylating, oxoacyl- and enoyl-reducing) (EC 2.3.1.86, 1.3.1.9), encoded by fabI [D3P10_RS09385].
- ATP + Acetyl-CoA + H2CO3 ⇌ ADP + Phosphate + H+ + Malonyl-CoA in the cytosol. Acetyl-CoA:carbon-dioxide ligase (ADP-forming) (EC 6.4.1.2), encoded by D3P10_RS06040.
- NADH + H+ + (2E)-Hexadecenoyl-[acp] → NAD + hexadecanoyl-acp in the cytosol. Hexadecanoyl-[acyl-carrier protein]:malonyl-CoA C-acyltransferase(decarboxylating, oxoacyl- and enoyl-reducing) (EC 2.3.1.86, 1.3.1.9), encoded by fabI [D3P10_RS09385].
- NADH + 2 H+ + (2E)-Tetradecenoyl-[acp] → NAD + Myristoyl-ACP in the cytosol. Tetradecanoyl-[acyl-carrier protein]:malonyl-CoA C-acyltransferase(decarboxylating, oxoacyl- and enoyl-reducing) (EC 2.3.1.86, 1.3.1.9), encoded by fabI [D3P10_RS09385].
- NADH + H+ + (2E)-Hexenoyl-[acp] → NAD + Hexanoyl-ACP in the cytosol. Hexanoyl-[acyl-carrier protein]:malonyl-CoA C-acyltransferase(decarboxylating, oxoacyl- and enoyl-reducing) (EC 2.3.1.86, 1.3.1.9), encoded by fabI [D3P10_RS09385].

Genes: D3P10_RS09495, fabF, accB, D3P10_RS06720, accC, fabI, fabD, D3P10_RS06040